iCre1355_auto (FarukEfe/McMasterU-iGEM-2025-Modelling): Glutathione metabolism
Organism: Chlamydomonas reinhardtii
10 reactions and 12 genes.

reaction | equation | compartment | EC | gene rule | PMID
GCL: glutamate---cysteine ligase | ATP + L-Glutamate + L-Cysteine → ADP + Phosphate + gamma-L-Glutamyl-L-cysteine + H+ | chloroplast | 6.3.2.2 | Cre02.g077100.t1.2 | -
GTHS: glutathione synthase | ATP + gamma-L-Glutamyl-L-cysteine + Glycine → ADP + Phosphate + Reduced glutathione + 2 H+ | chloroplast | 6.3.2.3 | Cre17.g708800.t1.1 | -
GTHAMPORh: AMP,sulfite:glutathione-disulfide oxidoreductase (adenosine-5'-phosphosulfate-forming), chloroplast | AMP + HSO3- + Oxidized glutathione + H+ ⇌ Adenosine 5'-phosphosulfate + 2 Reduced glutathione | chloroplast | 1.8.4.9 | Cre12.g517150.t1.1 | -
GTHPDSOR: glutathione:protein-disulfide oxidoreductase | Protein dithiol + Oxidized glutathione ⇌ Protein disulfide + 2 Reduced glutathione | chloroplast | 1.8.4.2 | Cre06.g272150.t1.2 | -
GTHAMPORm: AMP,sulfite:glutathione-disulfide oxidoreductase (adenosine-5'-phosphosulfate-forming), mitochondria | AMP + HSO3- + Oxidized glutathione + H+ ⇌ Adenosine 5'-phosphosulfate + 2 Reduced glutathione | mitochondria | 1.8.4.9 | Cre12.g517150.t1.1 | -
OPAH: 5-oxo-L-proline amidohydrolase (ATP-hydrolysing) | 5-Oxoproline + 2 H2O + ATP → H+ + L-Glutamate + Phosphate + ADP | cytosol | 3.5.2.9 | Cre07.g325748.t1.1 | -
GTHAMPOR: AMP,sulfite:glutathione-disulfide oxidoreductase (adenosine-5'-phosphosulfate-forming), cytosol | AMP + HSO3- + Oxidized glutathione + H+ ⇌ Adenosine 5'-phosphosulfate + 2 Reduced glutathione | cytosol | 1.8.4.9 | Cre12.g517150.t1.1 | -
GTHP: glutathione:hydrogen-peroxide oxidoreductase | Hydrogen peroxide + 2 Reduced glutathione → Oxidized glutathione + 2 H2O | cytosol | - | Cre03.g197750.t1.2 or Cre10.g458450.t1.1 or Cre02.g078300.t1.1 | -
GGGAP: glutathione gamma-glutamylaminopeptidase | Reduced glutathione + H2O → L-Cysteinylglycine + L-Glutamate | cytosol | - | Cre17.g698650.t1.1 | -
CGDP: L-cysteinylglycine dipeptidase | L-Cysteinylglycine + H2O + H+ → L-Cysteine + Glycine | cytosol | - | Cre01.g007700.t1.1 or Cre04.g213250.t1.2 or Cre17.g736650.t1.2 | -

Genes: Cre02.g077100.t1.2, Cre17.g708800.t1.1, Cre12.g517150.t1.1, Cre06.g272150.t1.2, Cre03.g197750.t1.2, Cre10.g458450.t1.1, Cre02.g078300.t1.1, Cre07.g325748.t1.1, Cre17.g698650.t1.1, Cre01.g007700.t1.1, Cre04.g213250.t1.2, Cre17.g736650.t1.2